Pathway: D-Amino acid metabolism - Streptococcus parasanguinis FW213
KEGG pathway scf00470
Organism: Streptococcus parasanguinis FW213 (Prokaryotes > Bacteria > Bacilli > Streptococcus)
Genes are placed on KEGG's reference pathway by orthology. The organism may not use every step.
Class: Metabolism > Metabolism of other amino acids

Reactions:
  L-Alanine <=> D-Alanine (R00401, EC 5.1.1.1). Catalysed by alanine racemase: Spaf_1666.
  D-Alanine => D-Alanyl-D-alanine. ATP + 2 D-Alanine <=> ADP + Orthophosphate + D-Alanyl-D-alanine (R01150, EC 6.3.2.4). Catalysed by D-alanine-D-alanine ligase: ddlA (Spaf_0686).
  D-Alanine => O-D-Alanyl-poly(ribitol phosphate). ATP + D-Alanine + Poly(ribitol phosphate) <=> AMP + Diphosphate + O-D-Alanyl-poly(ribitol phosphate) (R02718, EC 6.1.1.13). Catalysed by D-alanine--poly(phosphoribitol) ligase subunit 1: dltC2 (Spaf_2065); D-alanine--poly(phosphoribitol) ligase subunit 2: dltC (Spaf_2063).
  D-Glutamate => UDP-N-acetylmuramoyl-L-alanyl-D-glutamate. ATP + UDP-N-acetylmuramoyl-L-alanine + D-Glutamate <=> ADP + Orthophosphate + UDP-N-acetylmuramoyl-L-alanyl-D-glutamate (R02783, EC 6.3.2.9). Catalysed by UDP-N-acetylmuramoylalanine--D-glutamate ligase: murD (Spaf_0583).
  L-Glutamate <=> D-Glutamate (R00260, EC 5.1.1.3). Catalysed by glutamate racemase: murI (Spaf_1592).
  meso-2,6-Diaminoheptanedioate => L-Lysine. meso-2,6-Diaminoheptanedioate <=> L-Lysine + CO2 (R00451, EC 4.1.1.20). Catalysed by diaminopimelate decarboxylase: lysA (Spaf_1594).
